One subsystem of Model Exported from COBRA Toolbox (emilpaulitz/PCM), a genome-scale metabolic model of an organism or community that the file does not name: 1530 reactions and 107 genes (part 49 of 60).

1271. photosystem II, EC 1.10.3.9
   2 H2O, water [chloroplast] + 4 H+, proton [chloroplast] + 4 Photon [chloroplast] + 2 Plastoquinone-9 [chloroplast] + 0.00847227 prot_G00279 [chloroplast] + 0.0043989 prot_G00287 [chloroplast] + 0.00585607 prot_G00307 [chloroplast] + 0.00411388 prot_G00566 [chloroplast] + 0.00354605 prot_G00567 [chloroplast] + 0.00863284 prot_G00585 [chloroplast] + 0.0105903 prot_G00714 [chloroplast] + 0.00334461 prot_G00915 [chloroplast] + 0.00721216 prot_G01119 [chloroplast] + 0.0170967 prot_G01604 [chloroplast] + 0.00340117 prot_G01626 [chloroplast] + 0.0118793 prot_G01641 [chloroplast] + 0.00884852 prot_G01678 [chloroplast] + 0.0266649 prot_G01705 [chloroplast] + 0.00342562 prot_P56779 [chloroplast] + 0.00150243 prot_P56781 [chloroplast] + 0.0025454 prot_P56782 [chloroplast] + 0.00239724 prot_P56790 [chloroplast] + 0.00163125 prot_P60129 [chloroplast] + 0.00139477 prot_P61839 [chloroplast] + 0.00161446 prot_P62095 [chloroplast] + 0.00152104 prot_P62100 [chloroplast] + 0.00138054 prot_P62109 [chloroplast] + 0.00172321 prot_P62113 [chloroplast] -> O2, oxygen [chloroplast] + 4 H+, proton [thylakoidLumen] + 2 Plastoquinol-9 [chloroplast]
   Genes: ATTaz_0_CG10050 and ATTaz_0_CG10250 and ATTaz_0_CG10360 and ATTaz_0_CG10710 and ATTaz_0_CG10850 and ATTaz_0_1G42060 and ATTaz_0_1G59500 and ATTaz_0_1G70150 and ATTaz_0_2G13910 and ATTaz_0_2G29660 and ATTaz_0_2G29860 and ATTaz_0_3G30370 and ATTaz_0_3G46400 and ATTaz_0_4G28460 and AtCg00070 and AtCg00080 and AtCg00220 and AtCg00300 and AtCg00550 and AtCg00560 and AtCg00570 and AtCg00580 and AtCg00690 and AtCg00700

1272. photosystem II, EC 1.10.3.9
   2 H2O, water [chloroplast] + 4 H+, proton [chloroplast] + 4 Photon [chloroplast] + 2 Plastoquinone-9 [chloroplast] + 0.00847227 prot_G00279 [chloroplast] + 0.0043989 prot_G00287 [chloroplast] + 0.00585607 prot_G00307 [chloroplast] + 0.00411388 prot_G00566 [chloroplast] + 0.00354605 prot_G00567 [chloroplast] + 0.00863284 prot_G00585 [chloroplast] + 0.0105903 prot_G00714 [chloroplast] + 0.00334461 prot_G00915 [chloroplast] + 0.00721216 prot_G01119 [chloroplast] + 0.0170967 prot_G01589 [chloroplast] + 0.0118793 prot_G01641 [chloroplast] + 0.00340117 prot_G01676 [chloroplast] + 0.00884852 prot_G01678 [chloroplast] + 0.0266649 prot_G01705 [chloroplast] + 0.00342562 prot_P56779 [chloroplast] + 0.00150243 prot_P56781 [chloroplast] + 0.0025454 prot_P56782 [chloroplast] + 0.00239724 prot_P56790 [chloroplast] + 0.00163125 prot_P60129 [chloroplast] + 0.00139477 prot_P61839 [chloroplast] + 0.00161446 prot_P62095 [chloroplast] + 0.00152104 prot_P62100 [chloroplast] + 0.00138054 prot_P62109 [chloroplast] + 0.00172321 prot_P62113 [chloroplast] -> O2, oxygen [chloroplast] + 4 H+, proton [thylakoidLumen] + 2 Plastoquinol-9 [chloroplast]
   Genes: ATTaz_0_CG10050 and ATTaz_0_CG10250 and ATTaz_0_CG10360 and ATTaz_0_CG10700 and ATTaz_0_CG10860 and ATTaz_0_1G42060 and ATTaz_0_1G59500 and ATTaz_0_1G70150 and ATTaz_0_2G13910 and ATTaz_0_2G29660 and ATTaz_0_2G29860 and ATTaz_0_3G30370 and ATTaz_0_3G46400 and ATTaz_0_4G28460 and AtCg00070 and AtCg00080 and AtCg00220 and AtCg00300 and AtCg00550 and AtCg00560 and AtCg00570 and AtCg00580 and AtCg00690 and AtCg00700

1273. photosystem II, EC 1.10.3.9
   2 H2O, water [chloroplast] + 4 H+, proton [chloroplast] + 4 Photon [chloroplast] + 2 Plastoquinone-9 [chloroplast] + 0.00847227 prot_G00279 [chloroplast] + 0.0043989 prot_G00287 [chloroplast] + 0.00585607 prot_G00307 [chloroplast] + 0.00411388 prot_G00566 [chloroplast] + 0.00354605 prot_G00567 [chloroplast] + 0.00863284 prot_G00585 [chloroplast] + 0.0105903 prot_G00714 [chloroplast] + 0.00334461 prot_G00915 [chloroplast] + 0.00721216 prot_G01119 [chloroplast] + 0.00340117 prot_G01624 [chloroplast] + 0.0118793 prot_G01641 [chloroplast] + 0.00884852 prot_G01678 [chloroplast] + 0.0266649 prot_G01705 [chloroplast] + 0.0170967 prot_G01706 [chloroplast] + 0.00342562 prot_P56779 [chloroplast] + 0.00150243 prot_P56781 [chloroplast] + 0.0025454 prot_P56782 [chloroplast] + 0.00239724 prot_P56790 [chloroplast] + 0.00163125 prot_P60129 [chloroplast] + 0.00139477 prot_P61839 [chloroplast] + 0.00161446 prot_P62095 [chloroplast] + 0.00152104 prot_P62100 [chloroplast] + 0.00138054 prot_P62109 [chloroplast] + 0.00172321 prot_P62113 [chloroplast] -> O2, oxygen [chloroplast] + 4 H+, proton [thylakoidLumen] + 2 Plastoquinol-9 [chloroplast]
   Genes: ATTaz_0_CG10050 and ATTaz_0_CG10250 and ATTaz_0_CG10360 and ATTaz_0_CG10570 and ATTaz_0_CG10990 and ATTaz_0_1G42060 and ATTaz_0_1G59500 and ATTaz_0_1G70150 and ATTaz_0_2G13910 and ATTaz_0_2G29660 and ATTaz_0_2G29860 and ATTaz_0_3G30370 and ATTaz_0_3G46400 and ATTaz_0_4G28460 and AtCg00070 and AtCg00080 and AtCg00220 and AtCg00300 and AtCg00550 and AtCg00560 and AtCg00570 and AtCg00580 and AtCg00690 and AtCg00700

1274. photosystem II, EC 1.10.3.9
   2 H2O, water [chloroplast] + 4 H+, proton [chloroplast] + 4 Photon [chloroplast] + 2 Plastoquinone-9 [chloroplast] + 0.00847227 prot_G00279 [chloroplast] + 0.0043989 prot_G00287 [chloroplast] + 0.00585607 prot_G00307 [chloroplast] + 0.00411388 prot_G00566 [chloroplast] + 0.00354605 prot_G00567 [chloroplast] + 0.00863284 prot_G00585 [chloroplast] + 0.0105903 prot_G00714 [chloroplast] + 0.00334461 prot_G00915 [chloroplast] + 0.00721216 prot_G01119 [chloroplast] + 0.0170967 prot_G01597 [chloroplast] + 0.0118793 prot_G01641 [chloroplast] + 0.00884852 prot_G01678 [chloroplast] + 0.00340117 prot_G01683 [chloroplast] + 0.0266649 prot_G01705 [chloroplast] + 0.00342562 prot_P56779 [chloroplast] + 0.00150243 prot_P56781 [chloroplast] + 0.0025454 prot_P56782 [chloroplast] + 0.00239724 prot_P56790 [chloroplast] + 0.00163125 prot_P60129 [chloroplast] + 0.00139477 prot_P61839 [chloroplast] + 0.00161446 prot_P62095 [chloroplast] + 0.00152104 prot_P62100 [chloroplast] + 0.00138054 prot_P62109 [chloroplast] + 0.00172321 prot_P62113 [chloroplast] -> O2, oxygen [chloroplast] + 4 H+, proton [thylakoidLumen] + 2 Plastoquinol-9 [chloroplast]
   Genes: ATTaz_0_CG10050 and ATTaz_0_CG10250 and ATTaz_0_CG10360 and ATTaz_0_CG10560 and ATTaz_0_CG11000 and ATTaz_0_1G42060 and ATTaz_0_1G59500 and ATTaz_0_1G70150 and ATTaz_0_2G13910 and ATTaz_0_2G29660 and ATTaz_0_2G29860 and ATTaz_0_3G30370 and ATTaz_0_3G46400 and ATTaz_0_4G28460 and AtCg00070 and AtCg00080 and AtCg00220 and AtCg00300 and AtCg00550 and AtCg00560 and AtCg00570 and AtCg00580 and AtCg00690 and AtCg00700

1275. photosystem II, EC 1.10.3.9
   2 H2O, water [chloroplast] + 4 H+, proton [chloroplast] + 4 Photon [chloroplast] + 2 Plastoquinone-9 [chloroplast] + 0.00847227 prot_G00279 [chloroplast] + 0.0043989 prot_G00287 [chloroplast] + 0.00585607 prot_G00307 [chloroplast] + 0.00411388 prot_G00566 [chloroplast] + 0.00354605 prot_G00567 [chloroplast] + 0.00863284 prot_G00585 [chloroplast] + 0.0105903 prot_G00714 [chloroplast] + 0.00334461 prot_G00915 [chloroplast] + 0.00721216 prot_G01119 [chloroplast] + 0.0170967 prot_G01589 [chloroplast] + 0.00340117 prot_G01626 [chloroplast] + 0.011025 prot_G01648 [chloroplast] + 0.00884852 prot_G01678 [chloroplast] + 0.0266649 prot_G01705 [chloroplast] + 0.00342562 prot_P56779 [chloroplast] + 0.00150243 prot_P56781 [chloroplast] + 0.0025454 prot_P56782 [chloroplast] + 0.00239724 prot_P56790 [chloroplast] + 0.00163125 prot_P60129 [chloroplast] + 0.00139477 prot_P61839 [chloroplast] + 0.00161446 prot_P62095 [chloroplast] + 0.00152104 prot_P62100 [chloroplast] + 0.00138054 prot_P62109 [chloroplast] + 0.00172321 prot_P62113 [chloroplast] -> O2, oxygen [chloroplast] + 4 H+, proton [thylakoidLumen] + 2 Plastoquinol-9 [chloroplast]
   Genes: ATTaz_0_CG10190 and ATTaz_0_CG10250 and ATTaz_0_CG10360 and ATTaz_0_CG10700 and ATTaz_0_CG10710 and ATTaz_0_1G42060 and ATTaz_0_1G59500 and ATTaz_0_1G70150 and ATTaz_0_2G13910 and ATTaz_0_2G29660 and ATTaz_0_2G29860 and ATTaz_0_3G30370 and ATTaz_0_3G46400 and ATTaz_0_4G28460 and AtCg00070 and AtCg00080 and AtCg00220 and AtCg00300 and AtCg00550 and AtCg00560 and AtCg00570 and AtCg00580 and AtCg00690 and AtCg00700

1276. photosystem II, EC 1.10.3.9
   2 H2O, water [chloroplast] + 4 H+, proton [chloroplast] + 4 Photon [chloroplast] + 2 Plastoquinone-9 [chloroplast] + 0.00847227 prot_G00279 [chloroplast] + 0.0043989 prot_G00287 [chloroplast] + 0.00585607 prot_G00307 [chloroplast] + 0.00411388 prot_G00566 [chloroplast] + 0.00354605 prot_G00567 [chloroplast] + 0.00863284 prot_G00585 [chloroplast] + 0.00334461 prot_G00915 [chloroplast] + 0.00721216 prot_G01119 [chloroplast] + 0.0106272 prot_G01304 [chloroplast] + 0.00340117 prot_G01583 [chloroplast] + 0.0170967 prot_G01597 [chloroplast] + 0.011025 prot_G01648 [chloroplast] + 0.0266649 prot_G01705 [chloroplast] + 0.0114665 prot_G01724 [chloroplast] + 0.00342562 prot_P56779 [chloroplast] + 0.00150243 prot_P56781 [chloroplast] + 0.0025454 prot_P56782 [chloroplast] + 0.00239724 prot_P56790 [chloroplast] + 0.00163125 prot_P60129 [chloroplast] + 0.00139477 prot_P61839 [chloroplast] + 0.00161446 prot_P62095 [chloroplast] + 0.00152104 prot_P62100 [chloroplast] + 0.00138054 prot_P62109 [chloroplast] + 0.00172321 prot_P62113 [chloroplast] -> O2, oxygen [chloroplast] + 4 H+, proton [thylakoidLumen] + 2 Plastoquinol-9 [chloroplast]
   Genes: ATTaz_0_CG10190 and ATTaz_0_CG10310 and ATTaz_0_CG10360 and ATTaz_0_CG10560 and ATTaz_0_CG11080 and ATTaz_0_1G42060 and ATTaz_0_1G59500 and ATTaz_0_1G70150 and ATTaz_0_2G13910 and ATTaz_0_2G29660 and ATTaz_0_2G29860 and ATTaz_0_3G30370 and ATTaz_0_4G28460 and ATTaz_0_5G64940 and AtCg00070 and AtCg00080 and AtCg00220 and AtCg00300 and AtCg00550 and AtCg00560 and AtCg00570 and AtCg00580 and AtCg00690 and AtCg00700

1277. photosystem II, EC 1.10.3.9
   2 H2O, water [chloroplast] + 4 H+, proton [chloroplast] + 4 Photon [chloroplast] + 2 Plastoquinone-9 [chloroplast] + 0.00847227 prot_G00279 [chloroplast] + 0.0043989 prot_G00287 [chloroplast] + 0.00585607 prot_G00307 [chloroplast] + 0.00411388 prot_G00566 [chloroplast] + 0.00354605 prot_G00567 [chloroplast] + 0.00863284 prot_G00585 [chloroplast] + 0.0105903 prot_G00714 [chloroplast] + 0.00334461 prot_G00915 [chloroplast] + 0.00721216 prot_G01119 [chloroplast] + 0.0170967 prot_G01604 [chloroplast] + 0.00340117 prot_G01624 [chloroplast] + 0.0118793 prot_G01703 [chloroplast] + 0.0266649 prot_G01705 [chloroplast] + 0.0114665 prot_G01724 [chloroplast] + 0.00342562 prot_P56779 [chloroplast] + 0.00150243 prot_P56781 [chloroplast] + 0.0025454 prot_P56782 [chloroplast] + 0.00239724 prot_P56790 [chloroplast] + 0.00163125 prot_P60129 [chloroplast] + 0.00139477 prot_P61839 [chloroplast] + 0.00161446 prot_P62095 [chloroplast] + 0.00152104 prot_P62100 [chloroplast] + 0.00138054 prot_P62109 [chloroplast] + 0.00172321 prot_P62113 [chloroplast] -> O2, oxygen [chloroplast] + 4 H+, proton [thylakoidLumen] + 2 Plastoquinol-9 [chloroplast]
   Genes: ATTaz_0_CG10110 and ATTaz_0_CG10310 and ATTaz_0_CG10360 and ATTaz_0_CG10570 and ATTaz_0_CG10850 and ATTaz_0_1G42060 and ATTaz_0_1G59500 and ATTaz_0_1G70150 and ATTaz_0_2G13910 and ATTaz_0_2G29660 and ATTaz_0_2G29860 and ATTaz_0_3G30370 and ATTaz_0_3G46400 and ATTaz_0_4G28460 and AtCg00070 and AtCg00080 and AtCg00220 and AtCg00300 and AtCg00550 and AtCg00560 and AtCg00570 and AtCg00580 and AtCg00690 and AtCg00700

1278. photosystem II, EC 1.10.3.9
   2 H2O, water [chloroplast] + 4 H+, proton [chloroplast] + 4 Photon [chloroplast] + 2 Plastoquinone-9 [chloroplast] + 0.00847227 prot_G00279 [chloroplast] + 0.0043989 prot_G00287 [chloroplast] + 0.00585607 prot_G00307 [chloroplast] + 0.00411388 prot_G00566 [chloroplast] + 0.00354605 prot_G00567 [chloroplast] + 0.00863284 prot_G00585 [chloroplast] + 0.0105903 prot_G00714 [chloroplast] + 0.00334461 prot_G00915 [chloroplast] + 0.00721216 prot_G01119 [chloroplast] + 0.0170967 prot_G01597 [chloroplast] + 0.00340117 prot_G01676 [chloroplast] + 0.0118793 prot_G01703 [chloroplast] + 0.0266649 prot_G01705 [chloroplast] + 0.0114665 prot_G01724 [chloroplast] + 0.00342562 prot_P56779 [chloroplast] + 0.00150243 prot_P56781 [chloroplast] + 0.0025454 prot_P56782 [chloroplast] + 0.00239724 prot_P56790 [chloroplast] + 0.00163125 prot_P60129 [chloroplast] + 0.00139477 prot_P61839 [chloroplast] + 0.00161446 prot_P62095 [chloroplast] + 0.00152104 prot_P62100 [chloroplast] + 0.00138054 prot_P62109 [chloroplast] + 0.00172321 prot_P62113 [chloroplast] -> O2, oxygen [chloroplast] + 4 H+, proton [thylakoidLumen] + 2 Plastoquinol-9 [chloroplast]
   Genes: ATTaz_0_CG10110 and ATTaz_0_CG10310 and ATTaz_0_CG10360 and ATTaz_0_CG10560 and ATTaz_0_CG10860 and ATTaz_0_1G42060 and ATTaz_0_1G59500 and ATTaz_0_1G70150 and ATTaz_0_2G13910 and ATTaz_0_2G29660 and ATTaz_0_2G29860 and ATTaz_0_3G30370 and ATTaz_0_3G46400 and ATTaz_0_4G28460 and AtCg00070 and AtCg00080 and AtCg00220 and AtCg00300 and AtCg00550 and AtCg00560 and AtCg00570 and AtCg00580 and AtCg00690 and AtCg00700

1279. photosystem II, EC 1.10.3.9
   2 H2O, water [chloroplast] + 4 H+, proton [chloroplast] + 4 Photon [chloroplast] + 2 Plastoquinone-9 [chloroplast] + 0.00847227 prot_G00279 [chloroplast] + 0.0043989 prot_G00287 [chloroplast] + 0.00585607 prot_G00307 [chloroplast] + 0.00411388 prot_G00566 [chloroplast] + 0.00354605 prot_G00567 [chloroplast] + 0.00863284 prot_G00585 [chloroplast] + 0.0105903 prot_G00714 [chloroplast] + 0.00334461 prot_G00915 [chloroplast] + 0.00721216 prot_G01119 [chloroplast] + 0.0170967 prot_G01589 [chloroplast] + 0.00340117 prot_G01626 [chloroplast] + 0.0118793 prot_G01703 [chloroplast] + 0.0266649 prot_G01705 [chloroplast] + 0.0114665 prot_G01724 [chloroplast] + 0.00342562 prot_P56779 [chloroplast] + 0.00150243 prot_P56781 [chloroplast] + 0.0025454 prot_P56782 [chloroplast] + 0.00239724 prot_P56790 [chloroplast] + 0.00163125 prot_P60129 [chloroplast] + 0.00139477 prot_P61839 [chloroplast] + 0.00161446 prot_P62095 [chloroplast] + 0.00152104 prot_P62100 [chloroplast] + 0.00138054 prot_P62109 [chloroplast] + 0.00172321 prot_P62113 [chloroplast] -> O2, oxygen [chloroplast] + 4 H+, proton [thylakoidLumen] + 2 Plastoquinol-9 [chloroplast]
   Genes: ATTaz_0_CG10110 and ATTaz_0_CG10310 and ATTaz_0_CG10360 and ATTaz_0_CG10700 and ATTaz_0_CG10710 and ATTaz_0_1G42060 and ATTaz_0_1G59500 and ATTaz_0_1G70150 and ATTaz_0_2G13910 and ATTaz_0_2G29660 and ATTaz_0_2G29860 and ATTaz_0_3G30370 and ATTaz_0_3G46400 and ATTaz_0_4G28460 and AtCg00070 and AtCg00080 and AtCg00220 and AtCg00300 and AtCg00550 and AtCg00560 and AtCg00570 and AtCg00580 and AtCg00690 and AtCg00700

1280. photosystem II, EC 1.10.3.9
   2 H2O, water [chloroplast] + 4 H+, proton [chloroplast] + 4 Photon [chloroplast] + 2 Plastoquinone-9 [chloroplast] + 0.00847227 prot_G00279 [chloroplast] + 0.0043989 prot_G00287 [chloroplast] + 0.00585607 prot_G00307 [chloroplast] + 0.00411388 prot_G00566 [chloroplast] + 0.00354605 prot_G00567 [chloroplast] + 0.00863284 prot_G00585 [chloroplast] + 0.0105903 prot_G00714 [chloroplast] + 0.00334461 prot_G00915 [chloroplast] + 0.00721216 prot_G01119 [chloroplast] + 0.0170967 prot_G01604 [chloroplast] + 0.00340117 prot_G01624 [chloroplast] + 0.00884852 prot_G01678 [chloroplast] + 0.0118793 prot_G01703 [chloroplast] + 0.0266649 prot_G01705 [chloroplast] + 0.00342562 prot_P56779 [chloroplast] + 0.00150243 prot_P56781 [chloroplast] + 0.0025454 prot_P56782 [chloroplast] + 0.00239724 prot_P56790 [chloroplast] + 0.00163125 prot_P60129 [chloroplast] + 0.00139477 prot_P61839 [chloroplast] + 0.00161446 prot_P62095 [chloroplast] + 0.00152104 prot_P62100 [chloroplast] + 0.00138054 prot_P62109 [chloroplast] + 0.00172321 prot_P62113 [chloroplast] -> O2, oxygen [chloroplast] + 4 H+, proton [thylakoidLumen] + 2 Plastoquinol-9 [chloroplast]
   Genes: ATTaz_0_CG10110 and ATTaz_0_CG10250 and ATTaz_0_CG10360 and ATTaz_0_CG10570 and ATTaz_0_CG10850 and ATTaz_0_1G42060 and ATTaz_0_1G59500 and ATTaz_0_1G70150 and ATTaz_0_2G13910 and ATTaz_0_2G29660 and ATTaz_0_2G29860 and ATTaz_0_3G30370 and ATTaz_0_3G46400 and ATTaz_0_4G28460 and AtCg00070 and AtCg00080 and AtCg00220 and AtCg00300 and AtCg00550 and AtCg00560 and AtCg00570 and AtCg00580 and AtCg00690 and AtCg00700

1281. photosystem II, EC 1.10.3.9
   2 H2O, water [chloroplast] + 4 H+, proton [chloroplast] + 4 Photon [chloroplast] + 2 Plastoquinone-9 [chloroplast] + 0.00847227 prot_G00279 [chloroplast] + 0.0043989 prot_G00287 [chloroplast] + 0.00585607 prot_G00307 [chloroplast] + 0.00411388 prot_G00566 [chloroplast] + 0.00354605 prot_G00567 [chloroplast] + 0.00863284 prot_G00585 [chloroplast] + 0.0105903 prot_G00714 [chloroplast] + 0.00334461 prot_G00915 [chloroplast] + 0.00721216 prot_G01119 [chloroplast] + 0.0170967 prot_G01597 [chloroplast] + 0.00340117 prot_G01676 [chloroplast] + 0.00884852 prot_G01678 [chloroplast] + 0.0118793 prot_G01703 [chloroplast] + 0.0266649 prot_G01705 [chloroplast] + 0.00342562 prot_P56779 [chloroplast] + 0.00150243 prot_P56781 [chloroplast] + 0.0025454 prot_P56782 [chloroplast] + 0.00239724 prot_P56790 [chloroplast] + 0.00163125 prot_P60129 [chloroplast] + 0.00139477 prot_P61839 [chloroplast] + 0.00161446 prot_P62095 [chloroplast] + 0.00152104 prot_P62100 [chloroplast] + 0.00138054 prot_P62109 [chloroplast] + 0.00172321 prot_P62113 [chloroplast] -> O2, oxygen [chloroplast] + 4 H+, proton [thylakoidLumen] + 2 Plastoquinol-9 [chloroplast]
   Genes: ATTaz_0_CG10110 and ATTaz_0_CG10250 and ATTaz_0_CG10360 and ATTaz_0_CG10560 and ATTaz_0_CG10860 and ATTaz_0_1G42060 and ATTaz_0_1G59500 and ATTaz_0_1G70150 and ATTaz_0_2G13910 and ATTaz_0_2G29660 and ATTaz_0_2G29860 and ATTaz_0_3G30370 and ATTaz_0_3G46400 and ATTaz_0_4G28460 and AtCg00070 and AtCg00080 and AtCg00220 and AtCg00300 and AtCg00550 and AtCg00560 and AtCg00570 and AtCg00580 and AtCg00690 and AtCg00700

1282. photosystem II, EC 1.10.3.9
   2 H2O, water [chloroplast] + 4 H+, proton [chloroplast] + 4 Photon [chloroplast] + 2 Plastoquinone-9 [chloroplast] + 0.00847227 prot_G00279 [chloroplast] + 0.0043989 prot_G00287 [chloroplast] + 0.00585607 prot_G00307 [chloroplast] + 0.00411388 prot_G00566 [chloroplast] + 0.00354605 prot_G00567 [chloroplast] + 0.00863284 prot_G00585 [chloroplast] + 0.0105903 prot_G00714 [chloroplast] + 0.00334461 prot_G00915 [chloroplast] + 0.00721216 prot_G01119 [chloroplast] + 0.0170967 prot_G01604 [chloroplast] + 0.00340117 prot_G01624 [chloroplast] + 0.0118793 prot_G01641 [chloroplast] + 0.0266649 prot_G01705 [chloroplast] + 0.0114665 prot_G01724 [chloroplast] + 0.00342562 prot_P56779 [chloroplast] + 0.00150243 prot_P56781 [chloroplast] + 0.0025454 prot_P56782 [chloroplast] + 0.00239724 prot_P56790 [chloroplast] + 0.00163125 prot_P60129 [chloroplast] + 0.00139477 prot_P61839 [chloroplast] + 0.00161446 prot_P62095 [chloroplast] + 0.00152104 prot_P62100 [chloroplast] + 0.00138054 prot_P62109 [chloroplast] + 0.00172321 prot_P62113 [chloroplast] -> O2, oxygen [chloroplast] + 4 H+, proton [thylakoidLumen] + 2 Plastoquinol-9 [chloroplast]
   Genes: ATTaz_0_CG10050 and ATTaz_0_CG10310 and ATTaz_0_CG10360 and ATTaz_0_CG10570 and ATTaz_0_CG10850 and ATTaz_0_1G42060 and ATTaz_0_1G59500 and ATTaz_0_1G70150 and ATTaz_0_2G13910 and ATTaz_0_2G29660 and ATTaz_0_2G29860 and ATTaz_0_3G30370 and ATTaz_0_3G46400 and ATTaz_0_4G28460 and AtCg00070 and AtCg00080 and AtCg00220 and AtCg00300 and AtCg00550 and AtCg00560 and AtCg00570 and AtCg00580 and AtCg00690 and AtCg00700

1283. photosystem II, EC 1.10.3.9
   2 H2O, water [chloroplast] + 4 H+, proton [chloroplast] + 4 Photon [chloroplast] + 2 Plastoquinone-9 [chloroplast] + 0.00847227 prot_G00279 [chloroplast] + 0.0043989 prot_G00287 [chloroplast] + 0.00585607 prot_G00307 [chloroplast] + 0.00411388 prot_G00566 [chloroplast] + 0.00354605 prot_G00567 [chloroplast] + 0.00863284 prot_G00585 [chloroplast] + 0.0105903 prot_G00714 [chloroplast] + 0.00334461 prot_G00915 [chloroplast] + 0.00721216 prot_G01119 [chloroplast] + 0.0170967 prot_G01597 [chloroplast] + 0.0118793 prot_G01641 [chloroplast] + 0.00340117 prot_G01676 [chloroplast] + 0.0266649 prot_G01705 [chloroplast] + 0.0114665 prot_G01724 [chloroplast] + 0.00342562 prot_P56779 [chloroplast] + 0.00150243 prot_P56781 [chloroplast] + 0.0025454 prot_P56782 [chloroplast] + 0.00239724 prot_P56790 [chloroplast] + 0.00163125 prot_P60129 [chloroplast] + 0.00139477 prot_P61839 [chloroplast] + 0.00161446 prot_P62095 [chloroplast] + 0.00152104 prot_P62100 [chloroplast] + 0.00138054 prot_P62109 [chloroplast] + 0.00172321 prot_P62113 [chloroplast] -> O2, oxygen [chloroplast] + 4 H+, proton [thylakoidLumen] + 2 Plastoquinol-9 [chloroplast]
   Genes: ATTaz_0_CG10050 and ATTaz_0_CG10310 and ATTaz_0_CG10360 and ATTaz_0_CG10560 and ATTaz_0_CG10860 and ATTaz_0_1G42060 and ATTaz_0_1G59500 and ATTaz_0_1G70150 and ATTaz_0_2G13910 and ATTaz_0_2G29660 and ATTaz_0_2G29860 and ATTaz_0_3G30370 and ATTaz_0_3G46400 and ATTaz_0_4G28460 and AtCg00070 and AtCg00080 and AtCg00220 and AtCg00300 and AtCg00550 and AtCg00560 and AtCg00570 and AtCg00580 and AtCg00690 and AtCg00700

1284. photosystem II, EC 1.10.3.9
   2 H2O, water [chloroplast] + 4 H+, proton [chloroplast] + 4 Photon [chloroplast] + 2 Plastoquinone-9 [chloroplast] + 0.00847227 prot_G00279 [chloroplast] + 0.0043989 prot_G00287 [chloroplast] + 0.00585607 prot_G00307 [chloroplast] + 0.00411388 prot_G00566 [chloroplast] + 0.00354605 prot_G00567 [chloroplast] + 0.00863284 prot_G00585 [chloroplast] + 0.0105903 prot_G00714 [chloroplast] + 0.00334461 prot_G00915 [chloroplast] + 0.00721216 prot_G01119 [chloroplast] + 0.0170967 prot_G01589 [chloroplast] + 0.00340117 prot_G01624 [chloroplast] + 0.011025 prot_G01648 [chloroplast] + 0.0266649 prot_G01705 [chloroplast] + 0.0114665 prot_G01724 [chloroplast] + 0.00342562 prot_P56779 [chloroplast] + 0.00150243 prot_P56781 [chloroplast] + 0.0025454 prot_P56782 [chloroplast] + 0.00239724 prot_P56790 [chloroplast] + 0.00163125 prot_P60129 [chloroplast] + 0.00139477 prot_P61839 [chloroplast] + 0.00161446 prot_P62095 [chloroplast] + 0.00152104 prot_P62100 [chloroplast] + 0.00138054 prot_P62109 [chloroplast] + 0.00172321 prot_P62113 [chloroplast] -> O2, oxygen [chloroplast] + 4 H+, proton [thylakoidLumen] + 2 Plastoquinol-9 [chloroplast]
   Genes: ATTaz_0_CG10190 and ATTaz_0_CG10310 and ATTaz_0_CG10360 and ATTaz_0_CG10570 and ATTaz_0_CG10700 and ATTaz_0_1G42060 and ATTaz_0_1G59500 and ATTaz_0_1G70150 and ATTaz_0_2G13910 and ATTaz_0_2G29660 and ATTaz_0_2G29860 and ATTaz_0_3G30370 and ATTaz_0_3G46400 and ATTaz_0_4G28460 and AtCg00070 and AtCg00080 and AtCg00220 and AtCg00300 and AtCg00550 and AtCg00560 and AtCg00570 and AtCg00580 and AtCg00690 and AtCg00700

1285. photosystem II, EC 1.10.3.9
   2 H2O, water [chloroplast] + 4 H+, proton [chloroplast] + 4 Photon [chloroplast] + 2 Plastoquinone-9 [chloroplast] + 0.00847227 prot_G00279 [chloroplast] + 0.0043989 prot_G00287 [chloroplast] + 0.00585607 prot_G00307 [chloroplast] + 0.00411388 prot_G00566 [chloroplast] + 0.00354605 prot_G00567 [chloroplast] + 0.00863284 prot_G00585 [chloroplast] + 0.0105903 prot_G00714 [chloroplast] + 0.00334461 prot_G00915 [chloroplast] + 0.00721216 prot_G01119 [chloroplast] + 0.0170967 prot_G01597 [chloroplast] + 0.00340117 prot_G01626 [chloroplast] + 0.011025 prot_G01648 [chloroplast] + 0.0266649 prot_G01705 [chloroplast] + 0.0114665 prot_G01724 [chloroplast] + 0.00342562 prot_P56779 [chloroplast] + 0.00150243 prot_P56781 [chloroplast] + 0.0025454 prot_P56782 [chloroplast] + 0.00239724 prot_P56790 [chloroplast] + 0.00163125 prot_P60129 [chloroplast] + 0.00139477 prot_P61839 [chloroplast] + 0.00161446 prot_P62095 [chloroplast] + 0.00152104 prot_P62100 [chloroplast] + 0.00138054 prot_P62109 [chloroplast] + 0.00172321 prot_P62113 [chloroplast] -> O2, oxygen [chloroplast] + 4 H+, proton [thylakoidLumen] + 2 Plastoquinol-9 [chloroplast]
   Genes: ATTaz_0_CG10190 and ATTaz_0_CG10310 and ATTaz_0_CG10360 and ATTaz_0_CG10560 and ATTaz_0_CG10710 and ATTaz_0_1G42060 and ATTaz_0_1G59500 and ATTaz_0_1G70150 and ATTaz_0_2G13910 and ATTaz_0_2G29660 and ATTaz_0_2G29860 and ATTaz_0_3G30370 and ATTaz_0_3G46400 and ATTaz_0_4G28460 and AtCg00070 and AtCg00080 and AtCg00220 and AtCg00300 and AtCg00550 and AtCg00560 and AtCg00570 and AtCg00580 and AtCg00690 and AtCg00700

1286. photosystem II, EC 1.10.3.9
   2 H2O, water [chloroplast] + 4 H+, proton [chloroplast] + 4 Photon [chloroplast] + 2 Plastoquinone-9 [chloroplast] + 0.00847227 prot_G00279 [chloroplast] + 0.0043989 prot_G00287 [chloroplast] + 0.00585607 prot_G00307 [chloroplast] + 0.00411388 prot_G00566 [chloroplast] + 0.00354605 prot_G00567 [chloroplast] + 0.00863284 prot_G00585 [chloroplast] + 0.0105903 prot_G00714 [chloroplast] + 0.00334461 prot_G00915 [chloroplast] + 0.00721216 prot_G01119 [chloroplast] + 0.0170967 prot_G01589 [chloroplast] + 0.00340117 prot_G01626 [chloroplast] + 0.00884852 prot_G01678 [chloroplast] + 0.0118793 prot_G01703 [chloroplast] + 0.0266649 prot_G01705 [chloroplast] + 0.00342562 prot_P56779 [chloroplast] + 0.00150243 prot_P56781 [chloroplast] + 0.0025454 prot_P56782 [chloroplast] + 0.00239724 prot_P56790 [chloroplast] + 0.00163125 prot_P60129 [chloroplast] + 0.00139477 prot_P61839 [chloroplast] + 0.00161446 prot_P62095 [chloroplast] + 0.00152104 prot_P62100 [chloroplast] + 0.00138054 prot_P62109 [chloroplast] + 0.00172321 prot_P62113 [chloroplast] -> O2, oxygen [chloroplast] + 4 H+, proton [thylakoidLumen] + 2 Plastoquinol-9 [chloroplast]
   Genes: ATTaz_0_CG10110 and ATTaz_0_CG10250 and ATTaz_0_CG10360 and ATTaz_0_CG10700 and ATTaz_0_CG10710 and ATTaz_0_1G42060 and ATTaz_0_1G59500 and ATTaz_0_1G70150 and ATTaz_0_2G13910 and ATTaz_0_2G29660 and ATTaz_0_2G29860 and ATTaz_0_3G30370 and ATTaz_0_3G46400 and ATTaz_0_4G28460 and AtCg00070 and AtCg00080 and AtCg00220 and AtCg00300 and AtCg00550 and AtCg00560 and AtCg00570 and AtCg00580 and AtCg00690 and AtCg00700

1287. photosystem II, EC 1.10.3.9
   2 H2O, water [chloroplast] + 4 H+, proton [chloroplast] + 4 Photon [chloroplast] + 2 Plastoquinone-9 [chloroplast] + 0.00847227 prot_G00279 [chloroplast] + 0.0043989 prot_G00287 [chloroplast] + 0.00585607 prot_G00307 [chloroplast] + 0.00411388 prot_G00566 [chloroplast] + 0.00354605 prot_G00567 [chloroplast] + 0.00863284 prot_G00585 [chloroplast] + 0.00334461 prot_G00915 [chloroplast] + 0.00721216 prot_G01119 [chloroplast] + 0.0106272 prot_G01304 [chloroplast] + 0.00340117 prot_G01626 [chloroplast] + 0.011025 prot_G01648 [chloroplast] + 0.00884852 prot_G01678 [chloroplast] + 0.0266649 prot_G01705 [chloroplast] + 0.0170967 prot_G01706 [chloroplast] + 0.00342562 prot_P56779 [chloroplast] + 0.00150243 prot_P56781 [chloroplast] + 0.0025454 prot_P56782 [chloroplast] + 0.00239724 prot_P56790 [chloroplast] + 0.00163125 prot_P60129 [chloroplast] + 0.00139477 prot_P61839 [chloroplast] + 0.00161446 prot_P62095 [chloroplast] + 0.00152104 prot_P62100 [chloroplast] + 0.00138054 prot_P62109 [chloroplast] + 0.00172321 prot_P62113 [chloroplast] -> O2, oxygen [chloroplast] + 4 H+, proton [thylakoidLumen] + 2 Plastoquinol-9 [chloroplast]
   Genes: ATTaz_0_CG10190 and ATTaz_0_CG10250 and ATTaz_0_CG10360 and ATTaz_0_CG10710 and ATTaz_0_CG10990 and ATTaz_0_1G42060 and ATTaz_0_1G59500 and ATTaz_0_1G70150 and ATTaz_0_2G13910 and ATTaz_0_2G29660 and ATTaz_0_2G29860 and ATTaz_0_3G30370 and ATTaz_0_4G28460 and ATTaz_0_5G64940 and AtCg00070 and AtCg00080 and AtCg00220 and AtCg00300 and AtCg00550 and AtCg00560 and AtCg00570 and AtCg00580 and AtCg00690 and AtCg00700

1288. photosystem II, EC 1.10.3.9
   2 H2O, water [chloroplast] + 4 H+, proton [chloroplast] + 4 Photon [chloroplast] + 2 Plastoquinone-9 [chloroplast] + 0.00847227 prot_G00279 [chloroplast] + 0.0043989 prot_G00287 [chloroplast] + 0.00585607 prot_G00307 [chloroplast] + 0.00411388 prot_G00566 [chloroplast] + 0.00354605 prot_G00567 [chloroplast] + 0.00863284 prot_G00585 [chloroplast] + 0.0105903 prot_G00714 [chloroplast] + 0.00334461 prot_G00915 [chloroplast] + 0.00721216 prot_G01119 [chloroplast] + 0.0170967 prot_G01589 [chloroplast] + 0.00340117 prot_G01626 [chloroplast] + 0.0118793 prot_G01641 [chloroplast] + 0.0266649 prot_G01705 [chloroplast] + 0.0114665 prot_G01724 [chloroplast] + 0.00342562 prot_P56779 [chloroplast] + 0.00150243 prot_P56781 [chloroplast] + 0.0025454 prot_P56782 [chloroplast] + 0.00239724 prot_P56790 [chloroplast] + 0.00163125 prot_P60129 [chloroplast] + 0.00139477 prot_P61839 [chloroplast] + 0.00161446 prot_P62095 [chloroplast] + 0.00152104 prot_P62100 [chloroplast] + 0.00138054 prot_P62109 [chloroplast] + 0.00172321 prot_P62113 [chloroplast] -> O2, oxygen [chloroplast] + 4 H+, proton [thylakoidLumen] + 2 Plastoquinol-9 [chloroplast]
   Genes: ATTaz_0_CG10050 and ATTaz_0_CG10310 and ATTaz_0_CG10360 and ATTaz_0_CG10700 and ATTaz_0_CG10710 and ATTaz_0_1G42060 and ATTaz_0_1G59500 and ATTaz_0_1G70150 and ATTaz_0_2G13910 and ATTaz_0_2G29660 and ATTaz_0_2G29860 and ATTaz_0_3G30370 and ATTaz_0_3G46400 and ATTaz_0_4G28460 and AtCg00070 and AtCg00080 and AtCg00220 and AtCg00300 and AtCg00550 and AtCg00560 and AtCg00570 and AtCg00580 and AtCg00690 and AtCg00700

1289. photosystem II, EC 1.10.3.9
   2 H2O, water [chloroplast] + 4 H+, proton [chloroplast] + 4 Photon [chloroplast] + 2 Plastoquinone-9 [chloroplast] + 0.00847227 prot_G00279 [chloroplast] + 0.0043989 prot_G00287 [chloroplast] + 0.00585607 prot_G00307 [chloroplast] + 0.00411388 prot_G00566 [chloroplast] + 0.00354605 prot_G00567 [chloroplast] + 0.00863284 prot_G00585 [chloroplast] + 0.0105903 prot_G00714 [chloroplast] + 0.00334461 prot_G00915 [chloroplast] + 0.00721216 prot_G01119 [chloroplast] + 0.0170967 prot_G01604 [chloroplast] + 0.00340117 prot_G01624 [chloroplast] + 0.0118793 prot_G01641 [chloroplast] + 0.00884852 prot_G01678 [chloroplast] + 0.0266649 prot_G01705 [chloroplast] + 0.00342562 prot_P56779 [chloroplast] + 0.00150243 prot_P56781 [chloroplast] + 0.0025454 prot_P56782 [chloroplast] + 0.00239724 prot_P56790 [chloroplast] + 0.00163125 prot_P60129 [chloroplast] + 0.00139477 prot_P61839 [chloroplast] + 0.00161446 prot_P62095 [chloroplast] + 0.00152104 prot_P62100 [chloroplast] + 0.00138054 prot_P62109 [chloroplast] + 0.00172321 prot_P62113 [chloroplast] -> O2, oxygen [chloroplast] + 4 H+, proton [thylakoidLumen] + 2 Plastoquinol-9 [chloroplast]
   Genes: ATTaz_0_CG10050 and ATTaz_0_CG10250 and ATTaz_0_CG10360 and ATTaz_0_CG10570 and ATTaz_0_CG10850 and ATTaz_0_1G42060 and ATTaz_0_1G59500 and ATTaz_0_1G70150 and ATTaz_0_2G13910 and ATTaz_0_2G29660 and ATTaz_0_2G29860 and ATTaz_0_3G30370 and ATTaz_0_3G46400 and ATTaz_0_4G28460 and AtCg00070 and AtCg00080 and AtCg00220 and AtCg00300 and AtCg00550 and AtCg00560 and AtCg00570 and AtCg00580 and AtCg00690 and AtCg00700

1290. photosystem II, EC 1.10.3.9
   2 H2O, water [chloroplast] + 4 H+, proton [chloroplast] + 4 Photon [chloroplast] + 2 Plastoquinone-9 [chloroplast] + 0.00847227 prot_G00279 [chloroplast] + 0.0043989 prot_G00287 [chloroplast] + 0.00585607 prot_G00307 [chloroplast] + 0.00411388 prot_G00566 [chloroplast] + 0.00354605 prot_G00567 [chloroplast] + 0.00863284 prot_G00585 [chloroplast] + 0.0105903 prot_G00714 [chloroplast] + 0.00334461 prot_G00915 [chloroplast] + 0.00721216 prot_G01119 [chloroplast] + 0.0170967 prot_G01597 [chloroplast] + 0.0118793 prot_G01641 [chloroplast] + 0.00340117 prot_G01676 [chloroplast] + 0.00884852 prot_G01678 [chloroplast] + 0.0266649 prot_G01705 [chloroplast] + 0.00342562 prot_P56779 [chloroplast] + 0.00150243 prot_P56781 [chloroplast] + 0.0025454 prot_P56782 [chloroplast] + 0.00239724 prot_P56790 [chloroplast] + 0.00163125 prot_P60129 [chloroplast] + 0.00139477 prot_P61839 [chloroplast] + 0.00161446 prot_P62095 [chloroplast] + 0.00152104 prot_P62100 [chloroplast] + 0.00138054 prot_P62109 [chloroplast] + 0.00172321 prot_P62113 [chloroplast] -> O2, oxygen [chloroplast] + 4 H+, proton [thylakoidLumen] + 2 Plastoquinol-9 [chloroplast]
   Genes: ATTaz_0_CG10050 and ATTaz_0_CG10250 and ATTaz_0_CG10360 and ATTaz_0_CG10560 and ATTaz_0_CG10860 and ATTaz_0_1G42060 and ATTaz_0_1G59500 and ATTaz_0_1G70150 and ATTaz_0_2G13910 and ATTaz_0_2G29660 and ATTaz_0_2G29860 and ATTaz_0_3G30370 and ATTaz_0_3G46400 and ATTaz_0_4G28460 and AtCg00070 and AtCg00080 and AtCg00220 and AtCg00300 and AtCg00550 and AtCg00560 and AtCg00570 and AtCg00580 and AtCg00690 and AtCg00700

1291. photosystem II, EC 1.10.3.9
   2 H2O, water [chloroplast] + 4 H+, proton [chloroplast] + 4 Photon [chloroplast] + 2 Plastoquinone-9 [chloroplast] + 0.00847227 prot_G00279 [chloroplast] + 0.0043989 prot_G00287 [chloroplast] + 0.00585607 prot_G00307 [chloroplast] + 0.00411388 prot_G00566 [chloroplast] + 0.00354605 prot_G00567 [chloroplast] + 0.00863284 prot_G00585 [chloroplast] + 0.0105903 prot_G00714 [chloroplast] + 0.00334461 prot_G00915 [chloroplast] + 0.00721216 prot_G01119 [chloroplast] + 0.0170967 prot_G01589 [chloroplast] + 0.00340117 prot_G01624 [chloroplast] + 0.011025 prot_G01648 [chloroplast] + 0.00884852 prot_G01678 [chloroplast] + 0.0266649 prot_G01705 [chloroplast] + 0.00342562 prot_P56779 [chloroplast] + 0.00150243 prot_P56781 [chloroplast] + 0.0025454 prot_P56782 [chloroplast] + 0.00239724 prot_P56790 [chloroplast] + 0.00163125 prot_P60129 [chloroplast] + 0.00139477 prot_P61839 [chloroplast] + 0.00161446 prot_P62095 [chloroplast] + 0.00152104 prot_P62100 [chloroplast] + 0.00138054 prot_P62109 [chloroplast] + 0.00172321 prot_P62113 [chloroplast] -> O2, oxygen [chloroplast] + 4 H+, proton [thylakoidLumen] + 2 Plastoquinol-9 [chloroplast]
   Genes: ATTaz_0_CG10190 and ATTaz_0_CG10250 and ATTaz_0_CG10360 and ATTaz_0_CG10570 and ATTaz_0_CG10700 and ATTaz_0_1G42060 and ATTaz_0_1G59500 and ATTaz_0_1G70150 and ATTaz_0_2G13910 and ATTaz_0_2G29660 and ATTaz_0_2G29860 and ATTaz_0_3G30370 and ATTaz_0_3G46400 and ATTaz_0_4G28460 and AtCg00070 and AtCg00080 and AtCg00220 and AtCg00300 and AtCg00550 and AtCg00560 and AtCg00570 and AtCg00580 and AtCg00690 and AtCg00700

1292. photosystem II, EC 1.10.3.9
   2 H2O, water [chloroplast] + 4 H+, proton [chloroplast] + 4 Photon [chloroplast] + 2 Plastoquinone-9 [chloroplast] + 0.00847227 prot_G00279 [chloroplast] + 0.0043989 prot_G00287 [chloroplast] + 0.00585607 prot_G00307 [chloroplast] + 0.00411388 prot_G00566 [chloroplast] + 0.00354605 prot_G00567 [chloroplast] + 0.00863284 prot_G00585 [chloroplast] + 0.0105903 prot_G00714 [chloroplast] + 0.00334461 prot_G00915 [chloroplast] + 0.00721216 prot_G01119 [chloroplast] + 0.0170967 prot_G01597 [chloroplast] + 0.00340117 prot_G01626 [chloroplast] + 0.011025 prot_G01648 [chloroplast] + 0.00884852 prot_G01678 [chloroplast] + 0.0266649 prot_G01705 [chloroplast] + 0.00342562 prot_P56779 [chloroplast] + 0.00150243 prot_P56781 [chloroplast] + 0.0025454 prot_P56782 [chloroplast] + 0.00239724 prot_P56790 [chloroplast] + 0.00163125 prot_P60129 [chloroplast] + 0.00139477 prot_P61839 [chloroplast] + 0.00161446 prot_P62095 [chloroplast] + 0.00152104 prot_P62100 [chloroplast] + 0.00138054 prot_P62109 [chloroplast] + 0.00172321 prot_P62113 [chloroplast] -> O2, oxygen [chloroplast] + 4 H+, proton [thylakoidLumen] + 2 Plastoquinol-9 [chloroplast]
   Genes: ATTaz_0_CG10190 and ATTaz_0_CG10250 and ATTaz_0_CG10360 and ATTaz_0_CG10560 and ATTaz_0_CG10710 and ATTaz_0_1G42060 and ATTaz_0_1G59500 and ATTaz_0_1G70150 and ATTaz_0_2G13910 and ATTaz_0_2G29660 and ATTaz_0_2G29860 and ATTaz_0_3G30370 and ATTaz_0_3G46400 and ATTaz_0_4G28460 and AtCg00070 and AtCg00080 and AtCg00220 and AtCg00300 and AtCg00550 and AtCg00560 and AtCg00570 and AtCg00580 and AtCg00690 and AtCg00700

1293. photosystem II, EC 1.10.3.9
   2 H2O, water [chloroplast] + 4 H+, proton [chloroplast] + 4 Photon [chloroplast] + 2 Plastoquinone-9 [chloroplast] + 0.00847227 prot_G00279 [chloroplast] + 0.0043989 prot_G00287 [chloroplast] + 0.00585607 prot_G00307 [chloroplast] + 0.00411388 prot_G00566 [chloroplast] + 0.00354605 prot_G00567 [chloroplast] + 0.00863284 prot_G00585 [chloroplast] + 0.0105903 prot_G00714 [chloroplast] + 0.00334461 prot_G00915 [chloroplast] + 0.00721216 prot_G01119 [chloroplast] + 0.0170967 prot_G01589 [chloroplast] + 0.00340117 prot_G01626 [chloroplast] + 0.0118793 prot_G01641 [chloroplast] + 0.00884852 prot_G01678 [chloroplast] + 0.0266649 prot_G01705 [chloroplast] + 0.00342562 prot_P56779 [chloroplast] + 0.00150243 prot_P56781 [chloroplast] + 0.0025454 prot_P56782 [chloroplast] + 0.00239724 prot_P56790 [chloroplast] + 0.00163125 prot_P60129 [chloroplast] + 0.00139477 prot_P61839 [chloroplast] + 0.00161446 prot_P62095 [chloroplast] + 0.00152104 prot_P62100 [chloroplast] + 0.00138054 prot_P62109 [chloroplast] + 0.00172321 prot_P62113 [chloroplast] -> O2, oxygen [chloroplast] + 4 H+, proton [thylakoidLumen] + 2 Plastoquinol-9 [chloroplast]
   Genes: ATTaz_0_CG10050 and ATTaz_0_CG10250 and ATTaz_0_CG10360 and ATTaz_0_CG10700 and ATTaz_0_CG10710 and ATTaz_0_1G42060 and ATTaz_0_1G59500 and ATTaz_0_1G70150 and ATTaz_0_2G13910 and ATTaz_0_2G29660 and ATTaz_0_2G29860 and ATTaz_0_3G30370 and ATTaz_0_3G46400 and ATTaz_0_4G28460 and AtCg00070 and AtCg00080 and AtCg00220 and AtCg00300 and AtCg00550 and AtCg00560 and AtCg00570 and AtCg00580 and AtCg00690 and AtCg00700

Subsystem: Lightreactions